One subsystem of D3R19 (sirno/niche_expansion_data), a genome-scale metabolic model of an organism or community that the file does not name: 8 reactions and 4 genes.
The model file names no subsystems; reactions are grouped by the subsystem or pathway that their identifiers have in BiGG, VMH, KEGG or MetaCyc, so a group may be only a fragment of its pathway.

reaction | equation | compartment | EC | gene rule | PMID
3-hydroxypimeloyl-CoA dehydrogenase | NAD+ + 3-Hydroxypimelyl-CoA <-> H+ + NADH + 3-Oxopimeloyl-CoA | cytosol | 1.1.1.35 | SEED_fig_6666666_289145_peg_1675 or SEED_fig_6666666_289145_peg_2509 | -
Oxopimelylcoa:glutarylcoa acyltransferase | CoA + 3-Oxopimeloyl-CoA <-> Acetyl-CoA + 5 H+ + Glutaryl-CoA | cytosol | 2.3.1.16 | SEED_fig_6666666_289145_peg_114 | -
6-oxo-cyclohex-1-ene-carbonyl-CoA hydrolase | 3-Hydroxypimelyl-CoA -> 4 H+ + 2 H2O + 6-oxocyclohex-1-ene-1-carboxyl-CoA | cytosol | 3.7.1.21 | - | -
6-hydroxycyclohex-1-ene-1-carbonyl CoA dehydrogenase | NAD+ + 6-Hydroxycyclohex-1-ene-1-carboxyl-CoA <-> 5 H+ + NADH + 6-oxocyclohex-1-ene-1-carboxyl-CoA | cytosol | 1.1.1.368 | - | -
Succinyl:benzoate CoA transferase | 4 H+ + Succinyl-CoA + Benzoate <-> Succinate + Benzoyl-CoA | cytosol | - | SEED_fig_6666666_289145_peg_206 | -
BenzoylCoA reductase (Ech associated, periplasm) 6 protons | 6 H+ [periplasm] + Benzoyl-CoA [cytosol] + Ferredoxin (reduced form 4:2) [cytosol] <-> 4 H+ [cytosol] + Cyclohexa-1,5-dienecarbonyl-CoA [cytosol] + Ferredoxin (oxidized form 4:2) [cytosol] | several | - | - | -
Cyclohexa-1,5-dienecarbonyl-CoA hydro-lyase | H2O + Cyclohexa-1,5-dienecarbonyl-CoA <-> 6-Hydroxycyclohex-1-ene-1-carboxyl-CoA | cytosol | 4.2.1.100 | - | -
Succinyl:4-hydroxybenzoate CoA transferase | 4-Hydroxybenzoate + Succinyl-CoA <-> Succinate + 4 hydroxybenoyl CoA | cytosol | - | SEED_fig_6666666_289145_peg_206 | -

Subsystem: Aromatic Compound degradation